Histidine metabolism in Homo sapiens
Subsystem of Generic genome-scale metabolic model of Homo sapiens (QuantitativeBiology/ai-hackathon-humangem), a genome-scale metabolic model of Homo sapiens. It holds 20 reactions and 43 genes.

1. N-alpha-acetyltransferase 10, NatA catalytic subunit (acetylcarnosine) (MAR04426), EC 2.3.1.255
   acetylcarnosine + CoA + H+ <-> acetyl-CoA + carnosine  (cytosol)
   Genes: NAA10
   Evidence: PMID 9916263, 11390029, 1127438

2. very-long-chain 3-oxoacyl-CoA synthase (acetyl-CoA) (MAR05338), EC 2.3.1.199
   acetyl-CoA + S-[2-carboxy-1-(1H-imidazol-4-yl)ethyl]-L-cysteine -> CoA + H+ + N-acetyl-S-[2-carboxy-1-(1H-imidazol-4-yl)ethyl]-L-cysteine  (cytosol)
   Genes: ELOVL1 or ELOVL3 or ELOVL7 or ELOVL2
   Evidence: PMID 8898873, 11669511

3. N-acetyl-S-[2-carboxy-1-(1H-imidazol-4-yl)ethyl]-L-cysteine hydrolysis (MAR05339), EC 3.5.1.-
   H2O + N-acetyl-S-[2-carboxy-1-(1H-imidazol-4-yl)ethyl]-L-cysteine <-> acetate + S-[2-carboxy-1-(1H-imidazol-4-yl)ethyl]-L-cysteine  (cytosol)
   Genes: SIRT2 or SIRT6 or SIRT1 or SIRT5 or OARD1 or ACY3 or MACROD1 or NAAA or SIRT3 or NTAN1 or MACROD2 or SIRT7
   Evidence: PMID 11669511, 8898873

4. S-[2-carboxy-1-(1H-imidazol-4-yl)ethyl]glutathione hydrolysis (MAR05336), EC 3.5.1.-
   2 H2O + S-[2-carboxy-1-(1H-imidazol-4-yl)ethyl]glutathione <-> glutamate + glycine + S-[2-carboxy-1-(1H-imidazol-4-yl)ethyl]-L-cysteine  (cytosol)
   Genes: SIRT6 or SIRT1 or SIRT5 or OARD1 or ACY3 or MACROD1 or SIRT3 or NTAQ1 or NTAN1 or SIRT7

5. 5-Formiminotetrahydrofolate:L-glutamate N-formiminotransferase (MAR04658), EC 2.1.2.5
   5-formiminotetrahydrofolate + glutamate <-> H+ + N-formimino-L-glutamate + THF  (cytosol)
   Genes: FTCD
   Evidence: PMID 10773664, 13672973, 14697341, 15272307, 7050870, 9677387

6. S-[2-carboxy-1-(1H-imidazol-4-yl)ethyl]-L-cysteine hydrolysis (MAR05340), EC 3.5.1.-
   H2O + S-[2-carboxy-1-(1H-imidazol-4-yl)ethyl]-L-cysteine -> NH4+ + S-[2-carboxy-1-(1H-imidazol-4-yl)ethyl]-3-thiolactate  (cytosol)
   Genes: SIRT2 or SIRT6 or SIRT1 or SIRT5 or OARD1 or ACY3 or NTAQ1 or NTAN1 or SIRT7
   Evidence: PMID 11669511

7. Imidazole acetaldehyde:NAD+ oxidoreductase (MAR08786), EC 1.2.1.4, 1.2.1.5
   H2O + imidazole-4-acetaldehyde + NAD+ -> 2 H+ + imidazole-4-acetate + NADH  (mitochondria)
   Genes: ALDH2 or ALDH1B1 or ALDH7A1

8. L-histidine carboxy-lyase (histamine-forming) (MAR04428), EC 4.1.1.22, 4.1.1.28
   H+ + histidine -> CO2 + histamine  (cytosol)
   Genes: HDC
   Evidence: PMID 11513473, 6778871

9. S-Adenosyl-L-methionine:histamine N-tele-methyltransferase (MAR04429), EC 2.1.1.8
   histamine + SAM -> H+ + N-methylhistamine + SAH  (cytosol)
   Genes: HNMT

10. N-methylhistamine:oxygen oxidoreductase (deaminating) (MAR04430), EC 1.4.3.4
   H2O + N-methylhistamine + O2 -> H+ + H2O2 + methylimidazole-acetaldehyde + NH3  (cytosol)
   Genes: AOC1 or MAOB or AOC3 or AOC2 or MAOA

11. 3-Methylimidazole acetaldehyde:NAD+ oxidoreductase (MAR04431), EC 1.2.1.5
   H2O + methylimidazole-acetaldehyde + NAD+ -> 2 H+ + methylimidazoleacetic acid + NADH  (cytosol)
   Genes: ALDH3B1 or ALDH3A1 or ALDH3B2 or ALDH1A3

12. amine oxidase copper containing (histamine) (MAR08783), EC 1.4.3.21, 1.4.3.22
   H2O + histamine + O2 -> H+ + H2O2 + imidazole-4-acetaldehyde + NH3  (cytosol)
   Genes: AOC1 or AOC3 or AOC2

13. Imidazole acetaldehyde:NAD+ oxidoreductase (MAR08784), EC 1.2.1.3
   H2O + imidazole-4-acetaldehyde + NAD+ -> 2 H+ + imidazole-4-acetate + NADH  (cytosol)
   Genes: ALDH3A2 or ALDH2 or ALDH1B1 or ALDH9A1 or ALDH7A1

14. L-histidine ammonia-lyase (urocanate-forming) (MAR04437), EC 4.3.1.3
   histidine -> H+ + NH3 + urocanate  (cytosol)
   Genes: HAL
   Evidence: PMID 9432011

15. 4,5-Dihydro-4-oxo-5-imidazolepropanoate hydro-lyase (MAR04712), EC 4.2.1.49
   H2O + urocanate -> 4-imidazolone-5-propanoate  (cytosol)
   Genes: UROC1
   Evidence: PMID 14702039

16. 4-imidazolone-5-propanoate amidohydrolase (MAR04660), EC 3.5.2.7
   4-imidazolone-5-propanoate + H2O -> H+ + N-formimino-L-glutamate  (cytosol)
   Genes: AMDHD1
   Evidence: PMID 13739526, 13914653

17. GSH to S-[2-carboxy-1-(1H-imidazol-4-yl)ethyl]glutathione conversion (MAR05337), EC 2.5.1.-
   GSH + urocanate <-> S-[2-carboxy-1-(1H-imidazol-4-yl)ethyl]glutathione  (cytosol)
   Genes: ARID4B or UBIAD1
   Evidence: PMID 11669511

18. Formation of homocarnosine (MAR04606), EC 6.3.2.11
   4-aminobutyrate + ATP + histidine -> AMP + H+ + homocarnosine + PPi  (cytosol)
   Genes: CARNS1
   Evidence: PMID 448355, 487087

19. Hydrolysis of homocarnosine (MAR04607), EC 3.4.13.18, 3.4.13.20
   H2O + homocarnosine -> 4-aminobutyrate + histidine  (cytosol)
   Genes: CNDP2 or CNDP1
   Evidence: PMID 2334521, 4026801

20. Formation of Methyl-Histidine (MAR09939), EC 2.1.1.-
   histidine + SAM <-> H+ + SAH + 3-Methylhistidine  (cytosol)
   Evidence: PMID 21962087

Genes: NAA10, HDC, HNMT, AOC1, MAOB, AOC3, AOC2, MAOA, ALDH3B1, ALDH3A1, ALDH3B2, ALDH1A3, HAL, CARNS1, CNDP2, CNDP1, FTCD, AMDHD1, UROC1, SIRT6, SIRT1, SIRT5, OARD1, ACY3, MACROD1, SIRT3, NTAQ1, NTAN1, SIRT7, ARID4B, UBIAD1, ELOVL1, ELOVL3, ELOVL7, ELOVL2, SIRT2, NAAA, MACROD2, ALDH3A2, ALDH2, ALDH1B1, ALDH9A1, ALDH7A1